iJL197 (jclachance/iJL208): Membrane Lipid Metabolism
Organism: an organism or community that the file does not name
15 reactions and 13 genes.

reaction | equation | compartment | EC | gene rule | PMID
Phosphatidate cytidylyltransferase (C18:0,C18:0) | CTP + H+ + 1,2-dioctadecanoyl-sn-glycerol 3-phosphate/Phosphatidic acid → CDPdiacylglycerol + Diphosphate | cytosol | - | cdsA [Mfl286] | -
CDP-diacylglycerol: myo-inositol 3-phosphatidyltransferase | CDPdiacylglycerol + Myo-Inositol ⇌ CMP + 2 H+ + 1-Phosphatidyl-D-myo-inositol | cytosol | - | - | -
Phosphatidylinositol kinase (Lumped Mesoplama florum) | 3 ATP + 1-Phosphatidyl-D-myo-inositol → 3 ADP + 3 H+ + Phosphatidylinositol 3,4,5-triphosphate | cytosol | - | Mfl616 | -
Lysophospholipase (Mesoplama florum) | H2O + Phosphatidylinositol 3,4,5-triphosphate → H+ + LysoPhosphatidylinositol 3,4,5-triphosphate + Octadecanoate (n-C18:0) | cytosol | - | Mfl099 or Mfl315 or Mfl325 or Mfl474 | -
Acyl-[acyl-carrier-protein] synthetase (n-C18:0) | acyl carrier protein + ATP + Octadecanoate (n-C18:0) ⇌ AMP + Octadecanoyl-ACP (n-C18:0ACP) + Diphosphate | cytosol | 6.2.1.20 | Mfl607 | -
Cardiolipin Synthase | CDPdiacylglycerol + Phosphatidylglycerol → Cardiolipin + CMP + H+ | cytosol | - | Mfl626 | -
Phosphatidylglycerol synthase | CDPdiacylglycerol + Glycerol 3-phosphate → CMP + H+ + Phosphatidylglycerophosphate | cytosol | - | pgsA [Mfl663] | -
Phosphatidylglycerol phosphate phosphatase | H2O + Phosphatidylglycerophosphate → Phosphatidylglycerol + Phosphate | cytosol | - | Mfl465 | -
Ceramide transport | N-acylsphingosine/Ceramide [cytosol] ⇌ N-acylsphingosine/Ceramide [extracellular space] | several | - | - | -
Choline kinase | ATP + Choline ⇌ ADP + Choline phosphate + H+ | cytosol | 2.7.1.32 | Mfl376 | -
Choline phosphate cytididyltransferase | Choline phosphate + CTP + H+ ⇌ CDPcholine + Diphosphate | cytosol | 2.7.7.15 | - | -
Diacylglycerol cholinephosphotransferase | 1,2-Diacyl-sn-glycerol + CDPcholine ⇌ CMP + H+ + Phosphatidylcholine | cytosol | - | - | -
Sphingomyelin synthase | N-acylsphingosine/Ceramide + Phosphatidylcholine ⇌ 1,2-Diacyl-sn-glycerol + Sphingomyelin betaine | cytosol | - | - | -
acyl-carrier protein synthase | apoprotein + CoA → acyl carrier protein + H+ + Adenosine 3',5'-bisphosphate | cytosol | 2.7.8.7 | acpS [Mfl384] | -
[acyl-carrier-protein] phosphodiesterase | acyl carrier protein + H2O → apoprotein + H+ + Pantetheine 4'-phosphate | cytosol | 3.1.4.14 | acpD [Mfl052] | -

Genes: Mfl607, acpS, acpD, cdsA, Mfl376, Mfl626, Mfl099, Mfl315, Mfl325, Mfl474, Mfl465, pgsA, Mfl616